alpha-Linolenic acid metabolism in Prevotella disiens (metagenomic species pangenome msp_1412)
Subsystem of Gut microbiome atlas model msp_1412, a genome-scale metabolic model of Prevotella disiens (metagenomic species pangenome msp_1412). It holds 3 reactions.
The model file names no subsystems; reactions are grouped by the subsystem or pathway that their identifiers have in BiGG, VMH, KEGG or MetaCyc, so a group may be only a fragment of its pathway.

1. rxn07679, EC 4.2.1.17, 4.2.1.74
   H2O + trans-2-Enoyl-OPC8-CoA => 3-Hydroxy-OPC8-CoA  (cytosol)

2. rxn07683, EC 4.2.1.17, 4.2.1.74
   H2O + trans-2-Enoyl-OPC6-CoA => 3-Hydroxy-OPC6-CoA  (cytosol)

3. rxn07687, EC 4.2.1.17, 4.2.1.74
   H2O + trans-2-Enoyl-OPC4-CoA => 3-Hydroxy-OPC4-CoA  (cytosol)